One subsystem of Coprococcus_catus_GD7_fna_assembly_RAST_fbamodel_SEED_model (hzauzqy/Exogenous-Nutrients), a genome-scale metabolic model of Pseudocoprococcus catus: 4 reactions and 5 genes.
The model file names no subsystems; reactions are grouped by the subsystem or pathway that their identifiers have in BiGG, VMH, KEGG or MetaCyc, so a group may be only a fragment of its pathway.

reaction | equation | compartment | EC | gene rule | PMID
rxn45425_c0 | S-Adenosyl-L-methionine + GTP + A(H2) ⇌ H+ + L-Methionine + 5'-Deoxyadenosine + an oxidized electron carrier + (8S)-3',8-cyclo-7,8-dihydroguanosine 5'-triphosphate | cytosol_0 | 4.1.99.22 | COBRAProtein740 [Coprococcus_catus_GD7.fna_assembly.RAST.CDS.1910] | -
rxn45996_c0 | H2O + (8S)-3',8-cyclo-7,8-dihydroguanosine 5'-triphosphate ⇌ PPi + 8-amino-2,12,12-trihydroxy-4,4a,5a,6,9,10,11,11a,12,12a-decahydro-[1,3,2]dioxaphosphinino[4',5':5,6]pyrano[3,2-g]pteridine 2-oxide | cytosol_0 | 4.6.1.17 | COBRAProtein741 [Coprococcus_catus_GD7.fna_assembly.RAST.CDS.1383] | -
ATP:molybdopterin adenylyltransferase | ATP + Molybdopterin ⇌ PPi + 5'-O-{[({[(5aR,8R,9aR)-2-amino-4-oxo-6-sulfanyl-7-sulfido-3,5,5a,8,9a,10-hexahydro-4H-pyrano[3,2-g]pteridin-8-yl]methoxy}phosphinato)oxy]phosphinato}adenosine | cytosol_0 | 2.7.7.75 | COBRAProtein750 [Coprococcus_catus_GD7.fna_assembly.RAST.CDS.1909] | -
adenylyl molybdopterin molybdate molybdate transferase AMP forming | H+ + Molybdate + 5'-O-{[({[(5aR,8R,9aR)-2-amino-4-oxo-6-sulfanyl-7-sulfido-3,5,5a,8,9a,10-hexahydro-4H-pyrano[3,2-g]pteridin-8-yl]methoxy}phosphinato)oxy]phosphinato}adenosine → H2O + AMP + Mo-molybdopterin | cytosol_0 | 2.10.1.1 | COBRAProtein744 [Coprococcus_catus_GD7.fna_assembly.RAST.CDS.1722] or COBRAProtein745 [Coprococcus_catus_GD7.fna_assembly.RAST.CDS.542] | -

Genes: COBRAProtein740, COBRAProtein741, COBRAProtein744, COBRAProtein745, COBRAProtein750

Subsystem: molybdenum cofactor biosynthesis